Zymomonas_mobilis_subsp__mobilis_ATCC_10988_SEED_model (sandialabs/RetSynth), a genome-scale metabolic model of Zymomonas mobilis: subsystems with one or two reactions
The model file names no subsystems; reactions are grouped by the subsystem or pathway that their identifiers have in BiGG, VMH, KEGG or MetaCyc, so a group may be only a fragment of its pathway.

Galactose metabolism
1. UDPglucose 4-epimerase (rxn00214_c0), EC 5.1.3.2
   UDP-glucose <-> UDP-galactose  (cytosol_0)
   Genes: kb|g.2283.peg.1884
2. UDP-D-galactopyranose furanomutase (rxn00358_c0), EC 5.4.99.9
   UDP-galactose <-> UDP-D-galacto-1,4-furanose  (cytosol_0)
   Genes: kb|g.2283.peg.1026

Fructose and mannose metabolism
1. D-Mannose 6-phosphate 1,6-phosphomutase (rxn01329_c0), EC 5.4.2.8
   D-mannose-6-phosphate <-> D-Mannose1-phosphate  (cytosol_0)
   Genes: kb|g.2283.peg.1532
2. GDP:D-mannose-1-phosphate guanylyltransferase (rxn00640_c0), EC 2.7.7.22
   D-Mannose1-phosphate + GDP <-> H+ + Phosphate + GDP-mannose  (cytosol_0)
   Genes: kb|g.2283.peg.818

pentose phosphate pathway (oxidative branch) I
1. D-Glucose-6-phosphate:NADP+ 1-oxoreductase (rxn00604_c0), EC 1.1.1.49
   NADP + D-glucose-6-phosphate <-> H+ + 6-phospho-D-glucono-1-5-lactone + NADPH  (cytosol_0)
   Genes: kb|g.2283.peg.500

superoxide radicals degradation
1. Superoxide:superoxide oxidoreductase (rxn00206_c0), EC 1.15.1.1
   2 O2- -> H2O2 + O2  (cytosol_0)
   Genes: kb|g.2283.peg.281

Methane metabolism
1. D-Fructose-1,6-bisphosphate D-glyceraldehyde-3-phosphate-lyase (rxn00786_c0), EC 4.1.2.13
   D-fructose-1,6-bisphosphate <-> Glyceraldehyde3-phosphate + Glycerone-phosphate  (cytosol_0)
   Genes: kb|g.2283.peg.1673
2. D-Fructose-1,6-bisphosphate 1-phosphohydrolase (rxn00549_c0), EC 3.1.3.11
   H2O + D-fructose-1,6-bisphosphate -> H+ + D-fructose-6-phosphate + Phosphate  (cytosol_0)
   Genes: kb|g.2283.peg.1145

Aminobenzoate degradation
1. 4-Nitrophenyl phosphate phosphohydrolase (rxn02166_c0), EC 3.1.3.41
   4-Nitrophenyl phosphate + H2O -> PNP + H+ + Phosphate  (cytosol_0)
   Genes: kb|g.2283.peg.22

superpathway of chorismate metabolism
1. GTP 7,8-8,9-dihydrolase (rxn00299_c0), EC 3.5.4.16
   H2O + GTP -> H+ + 7,8-Dihydroneopterin 3'-triphosphate + Formate  (cytosol_0)
   Genes: kb|g.2283.peg.196
2. 1,4-dihydroxy-2-naphthoate octaprenyltransferase (rxn08333_c0), EC 2.5.1.74
   H+ + 1-4-Dihydroxy-2-naphthoate + Farnesylfarnesylgeraniol -> CO2 + PPi + 2-Demethylmenaquinol 8  (cytosol_0)
   Genes: unknown gene

D-Alanine metabolism
1. L-Alanine racemase (rxn00283_c0), EC 5.1.1.1
   L-Alanine <-> D-Alanine  (cytosol_0)
   Genes: kb|g.2283.peg.116
2. D-AlanineD-Alanine ligase (ADP-forming) (rxn00851_c0), EC 6.3.2.4
   ATP + 2 D-Alanine -> H+ + Phosphate + Ala-Ala + ADP  (cytosol_0)
   Genes: kb|g.2283.peg.719

Inositol phosphate metabolism
1. myo-Inositol 4-phosphate phosphahydrolase (rxn00882_c0), EC 3.1.3.25
   H2O + Inositol 4-phosphate -> L-Inositol + H+ + Phosphate  (cytosol_0)
   Genes: kb|g.2283.peg.1612
2. myo-Inositol 1-phosphate phosphahydrolase (rxn00881_c0), EC 3.1.3.25
   Inositol 1-phosphate + H2O -> L-Inositol + H+ + Phosphate  (cytosol_0)
   Genes: kb|g.2283.peg.1612

beta-Alanine metabolism
1. Pantoate beta alanine ligase AMP forming (rxn01791_c0), EC 6.3.2.1
   beta-Alanine + ATP + Pantoate -> AMP + PAN + PPi  (cytosol_0)
   Genes: kb|g.2283.peg.792

Glycerolipid metabolism
1. Glycerol:NAD+ oxidoreductase (rxn00763_c0), EC 1.1.1.1
   NAD + Glycerol <-> H+ + NADH + D-Glyceraldehyde  (cytosol_0)
   Genes: kb|g.2283.peg.578 or kb|g.2283.peg.912

Butanoate metabolism
1. Acetoacetate:CoA ligase (AMP-forming) (rxn00988_c0), EC 6.2.1.16
   H+ + ATP + Acetoacetate + CoA -> AMP + PPi + Acetoacetyl-CoA  (cytosol_0)
   Genes: kb|g.2283.peg.1739 and unknown gene

Biosynthesis of siderophore group nonribosomal peptides
1. Isochorismate pyruvate-hydrolase (rxn02177_c0), EC 3.3.2.1
   Isochorismate + H2O -> Pyruvate + 2,3-Dihydroxy-2,3-dihydrobenzoate  (cytosol_0)
   Genes: kb|g.2283.peg.1704 or kb|g.2283.peg.986

catechol degradation to beta-ketoadipate
1. 2,5-Dihydro-5-oxofuran-2-acetate lyase (decyclizing) (rxn02782_c0), EC 5.5.1.1
   Muconolactone <-> H+ + cis,cis-Muconate  (cytosol_0)
   Genes: kb|g.2283.peg.359

superpathway of (Kdo)2-lipid A biosynthesis
1. D-Arabinose-5-phosphate ketol-isomerase (rxn01117_c0), EC 5.3.1.13
   D-Arabinose5-phosphate <-> D-Ribulose5-phosphate  (cytosol_0)
   Genes: kb|g.2283.peg.1017

pyruvate fermentation to hexanol (engineered)
1. acyl-CoA dehydrogenase (hexanoyl-CoA) (rxn10010_c0), EC 1.3.99.3
   H+ + NADH + (2E)-Hexenoyl-CoA -> NAD + Hexanoyl-CoA  (cytosol_0)
   Genes: kb|g.2283.peg.1872

superpathway of phospholipid biosynthesis I (bacteria)
1. stearoyl-glycerol-3-phosphate O-acyltransferase (rxn10204_c0), EC 2.3.1.15
   Glycerol-3-phosphate + strcoa -> 1-octadecanoyl-sn-glycerol 3-phosphate + CoA  (cytosol_0)
   Genes: kb|g.2283.peg.429 and kb|g.2283.peg.639

Carbon fixation in photosynthetic organisms
1. D-Fructose 6-phosphate:D-glyceraldehyde-3-phosphate glycolaldehyde (rxn00785_c0), EC 2.2.1.1
   Glyceraldehyde3-phosphate + D-fructose-6-phosphate <-> D-Erythrose4-phosphate + D-Xylulose5-phosphate  (cytosol_0)
   Genes: kb|g.2283.peg.1756
2. Sedoheptulose 1,7-bisphosphate D-glyceraldehyde-3-phosphate-lyase (rxn01334_c0), EC 4.1.2.13
   Sedoheptulose 1,7-bisphosphate <-> D-Erythrose4-phosphate + Glycerone-phosphate  (cytosol_0)
   Genes: kb|g.2283.peg.1673

Sulfur metabolism
1. adenosine 3',5'-bisphosphate,sulfite:oxidized-thioredoxin oxidoreductase (rxn05239_c0), EC 1.8.4.8
   3-phosphoadenylylsulfate + trdrd -> trdox + Adenosine 3-5-bisphosphate + Sulfite  (cytosol_0)
   Genes: kb|g.2283.peg.408 and unknown gene
2. hydrogen-sulfide:NADP+ oxidoreductase (rxn00623_c0), EC 1.8.1.2
   3 NADP + 3 H2O + H2S <-> 4 H+ + Sulfite + 3 NADPH  (cytosol_0)
   Genes: kb|g.2283.peg.852 and kb|g.2283.peg.467

ATP biosynthesis
1. ATP synthase (four protons for one ATP) (rxn10042_c0), EC 3.6.3.14
   4 H+ [extracellular_0] + Phosphate [cytosol_0] + ADP [cytosol_0] <-> ATP [cytosol_0] + 3 H+ [cytosol_0] + H2O [cytosol_0]
   Genes: kb|g.2283.peg.1519 and kb|g.2283.peg.1508 and kb|g.2283.peg.1388 and kb|g.2283.peg.1707 and kb|g.2283.peg.1768 and kb|g.2283.peg.1242 and kb|g.2283.peg.1111 and kb|g.2283.peg.1973 and kb|g.2283.peg.1855

superpathway of methylglyoxal degradation
1. D-lactate dehydrogenase (rxn08783_c0), EC 1.1.2.4
   Ubiquinone-8 + D-Lactate -> Ubiquinol-8 + Pyruvate  (cytosol_0)
   Genes: kb|g.2283.peg.1266 or kb|g.2283.peg.945

long-chain fatty acid activation
1. fatty-acid--CoA ligase (octadecanoate) (rxn09449_c0), EC 6.2.1.3
   ocdca + H+ + ATP + CoA <-> AMP + PPi + strcoa  (cytosol_0)
   Genes: kb|g.2283.peg.1739
2. fatty-acid--CoA ligase (tetradecanoate) (rxn05736_c0), EC 6.2.1.3
   H+ + ATP + Myristic acid + CoA -> Myristoyl-CoA + AMP + PPi  (cytosol_0)
   Genes: kb|g.2283.peg.1739

aerobic respiration I (cytochrome c)
1. NADH dehydrogenase (ubiquinone-8 ) (rxn08975_c0), EC 1.6.5.3
   H+ + Ubiquinone-8 + NADH -> Ubiquinol-8 + NAD  (cytosol_0)
   Genes: kb|g.2283.peg.856

Cyanoamino acid metabolism
1. (5-Glutamyl)-peptide:amino-acid 5-glutamyltransferase (rxn02791_c0), EC 2.3.2.2
   L-3-Cyanoalanine + L-Glutamate <-> H2O + gamma-Glutamyl-beta-cyanoalanine  (cytosol_0)
   Genes: kb|g.2283.peg.1135

Propanoate metabolism
1. Acetyl-CoA:formate C-acetyltransferase (rxn04794_c0), EC 2.3.1.54
   CoA + 2-Oxobutyrate <-> Propionyl-CoA + Formate  (cytosol_0)
   Genes: kb|g.2283.peg.522

L-lysine biosynthesis I
1. L-Aspartate-4-semialdehyde hydro-lyase (adding pyruvate and (rxn01644_c0), EC 4.2.1.52
   L-Aspartate4-semialdehyde + Pyruvate -> Dihydrodipicolinate + H+ + 2 H2O  (cytosol_0)
   Genes: kb|g.2283.peg.56 or kb|g.2283.peg.1245

superpathway of histidine, purine, and pyrimidine biosynthesis
1. dihydoorotic acid dehydrogenase (quinone8) (rxn08335_c0), EC 1.3.3.1
   Ubiquinone-8 + S-Dihydroorotate -> Ubiquinol-8 + Orotate  (cytosol_0)
   Genes: kb|g.2283.peg.1720

Phenylalanine metabolism
1. L-Phenylalanine:2-oxoglutarate aminotransferase (rxn00493_c0), EC 2.6.1.58
   L-Phenylalanine + 2-Oxoglutarate <-> Phenylpyruvate + L-Glutamate  (cytosol_0)
   Genes: ((kb|g.2283.peg.867 or kb|g.2283.peg.806) and (kb|g.2283.peg.971 or kb|g.2283.peg.806)) or kb|g.2283.peg.1179

(aminomethyl)phosphonate degradation
1. Pyrophosphate phosphohydrolase (rxn00001_c0), EC 3.6.1.1
   H2O + PPi -> 2 H+ + 2 Phosphate  (cytosol_0)
   Genes: kb|g.2283.peg.1175

aminopropanol phosphate biosynthesis II
1. L-2-amino-3-oxobutanoate decarboxylation (spontaneous) (rxn02666_c0)
   L-2-Amino-acetoacetate + H+ -> Aminoacetone + CO2  (cytosol_0)
   Genes: unknown gene

Tropane, piperidine and pyridine alkaloid biosynthesis
1. 2-Aminoadipate 6-semialdehyde (rxn01664_c0), EC 1.4.1.18
   2-Aminoadipate 6-semialdehyde -> delta1-Piperideine-6-L-carboxylate + H+ + H2O  (cytosol_0)
   Genes: unknown gene

L-isoleucine degradation I
1. (S)-3-methyl-2-oxopentanoate:NAD+ 2-oxidoreductase (rxn02269_c0), EC 1.2.1.25
   3MOP + NAD + CoA -> CO2 + NADH + 2-Methylbutyryl-CoA  (cytosol_0)
   Genes: unknown gene

trehalose biosynthesis I
1. UDPglucose:D-glucose-6-phosphate 1-alpha-D-glucosyltransferase (rxn00605_c0), EC 2.4.1.15
   Trehalose 6-phosphate + UDP -> UDP-glucose + D-glucose-6-phosphate  (cytosol_0)
   Genes: unknown gene

Lipid A-core biosynthesis (E. coli K-12)
1. heptosyltransferase I (LPS core synthesis) (rxn08710_c0), EC 2.4.1.-
   kdo2-lipid a + ADP-L-glycero-D-manno-heptose -> heptosyl-kdo2-lipidA + ADP  (cytosol_0)
   Genes: unknown gene
2. heptosyltransferase II (LPS core synthesis) (rxn08711_c0), EC 2.4.1.-
   heptosyl-kdo2-lipidA + ADP-L-glycero-D-manno-heptose -> ADP + heptosyl-heptosyl-kdo2-lipidA  (cytosol_0)
   Genes: unknown gene

L-leucine degradation I
1. 4-Methyl-2-oxopentanoate:NAD+ oxidoreductase (rxn01207_c0), EC 1.2.1.25
   NAD + 4MOP + CoA -> Isovaleryl-CoA + CO2 + NADH  (cytosol_0)
   Genes: unknown gene